Cardiolipin Biosynthesis CL(16:0/18:1(11Z)/22:6(4Z,7Z,10Z,13Z,16Z,19Z)/18:1(11Z)) (SMP0027202, PW028079)

Organism: Homo sapiens
Category: Metabolic

Summary:
Cardiolipin (CL) is an important component of the inner mitochondrial membrane where it constitutes about 20% of the total lipid composition. It is essential for the optimal function of numerous enzymes that are involved in mitochondrial energy metabolism. (Wikipedia) Cardiolipin biosynthesis occurs mainly in the mitochondria, but there also exists an alternative synthesis route for CDP-diacylglycerol that takes place in the endoplasmic reticulum. This second route may supplement this pathway. All membrane-localized enzymes are coloured dark green in the image. First, dihydroxyacetone phosphate (or glycerone phosphate) from glycolysis is used by the cytosolic enzyme glycerol-3-phosphate dehydrogenase [NAD(+)] to synthesize sn-glycerol 3-phosphate. Second, the mitochondrial outer membrane enzyme glycerol-3-phosphate acyltransferase esterifies an acyl-group to the sn-1 position of sn-glycerol 3-phosphate to form 1-acyl-sn-glycerol 3-phosphate (lysophosphatidic acid or LPA). Third, the enzyme 1-acyl-sn-glycerol-3-phosphate acyltransferase converts LPA into phosphatidic acid (PA or 1,2-diacyl-sn-glycerol 3-phosphate) by esterifying an acyl-group to the sn-2 position of the glycerol backbone. PA is then transferred to the inner mitochondrial membrane to continue cardiolipin synthesis. Fourth, magnesium-dependent phosphatidate cytidylyltransferase catalyzes the conversion of PA into CDP-diacylglycerol. Fifth, CDP-diacylglycerol--glycerol-3-phosphate 3-phosphatidyltransferase synthesizes phosphatidylglycerophosphate (PGP). Sixth, phosphatidylglycerophosphatase and protein-tyrosine phosphatase dephosphorylates PGP to form phosphatidylglycerol (PG). Last, cardiolipin synthase catalyzes the synthesis of cardiolipin by transferring a phosphatidyl group from a second CDP-diacylglycerol to PG. It requires a divalent metal cation cofactor.

Steps:
1. NADH + Dihydroxyacetone phosphate + Hydrogen Ion => NAD + Glycerol 3-phosphate; catalyst: Glycerol-3-phosphate dehydrogenase [NAD(+)], cytoplasmic (GPD1)
2. Palmityl-CoA + Glycerol 3-phosphate => Coenzyme A + LPA(16:0/0:0); catalyst: Glycerol-3-phosphate acyltransferase 1, mitochondrial (GPAM)
3. LPA(16:0/0:0) + cis-Vaccenoyl-CoA => Coenzyme A + PA(16:0/18:1(11Z)); catalyst: 1-acyl-sn-glycerol-3-phosphate acyltransferase epsilon (AGPAT5)
4. Cytidine triphosphate + PA(16:0/18:1(11Z)) => CDP-DG(16:0/18:1(11Z)) + Pyrophosphate; catalyst: Phosphatidate cytidylyltransferase 2 (CDS2); EC 2.7.7.41
5. CDP-DG(16:0/18:1(11Z)) + Glycerol 3-phosphate => Cytidine monophosphate + PGP(16:0/18:1(11Z)); catalyst: CDP-diacylglycerol--glycerol-3-phosphate 3-phosphatidyltransferase, mitochondrial (PGS1); EC 2.7.8.5
6. Water + PGP(16:0/18:1(11Z)) => PG(16:0/18:1(11Z)) + Phosphate; catalyst: Phosphatidylglycerophosphatase and protein-tyrosine phosphatase 1 (PTPMT1)
7. CDP-DG(22:6(4Z,7Z,10Z,13Z,16Z,19Z)/18:1(11Z)) + PG(16:0/18:1(11Z)) => CL(16:0/18:1(11Z)/22:6(4Z,7Z,10Z,13Z,16Z,19Z)/18:1(11Z)) + Cytidine monophosphate; catalyst: Cardiolipin synthase (CRLS1)

Linked pathways:
Glycolysis via Dihydroxyacetone phosphate

Proteins:
Phosphatidate cytidylyltransferase 2 (CDS2, O95674); Cardiolipin synthase (CRLS1, Q9UJA2); CDP-diacylglycerol--glycerol-3-phosphate 3-phosphatidyltransferase, mitochondrial (PGS1, Q32NB8); Glycerol-3-phosphate acyltransferase 1, mitochondrial (GPAM, Q9HCL2); Glycerol-3-phosphate dehydrogenase [NAD(+)], cytoplasmic (GPD1, P21695); Phosphatidylglycerophosphatase and protein-tyrosine phosphatase 1 (PTPMT1, Q8WUK0); 1-acyl-sn-glycerol-3-phosphate acyltransferase epsilon (AGPAT5, Q9NUQ2)

Metabolites:
CDP-DG(16:0/18:1(11Z)); CDP-DG(22:6(4Z,7Z,10Z,13Z,16Z,19Z)/18:1(11Z)); CL(16:0/18:1(11Z)/22:6(4Z,7Z,10Z,13Z,16Z,19Z)/18:1(11Z)); Coenzyme A; Cytidine monophosphate; Cytidine triphosphate; Dihydroxyacetone phosphate; Glycerol 3-phosphate; Hydrogen Ion; LPA(16:0/0:0); NAD; NADH; PA(16:0/18:1(11Z)); PG(16:0/18:1(11Z)); PGP(16:0/18:1(11Z)); Palmityl-CoA; Phosphate; Pyrophosphate; Water; cis-Vaccenoyl-CoA

References:
PMID 16678169, PMID 21173190, PMID 22409430, PMID 18238778, PMID 16460752, PMID 24549054, PMID 7772607, PMID 14702039, PMID 17974005